KBase model GCF_000299355.1: Glyoxylate and dicarboxylate metabolism
Organism: Gottschalkia acidurici 9a
5 reactions and 6 genes.
The model file names no subsystems; reactions are grouped by the subsystem or pathway that their identifiers have in BiGG, VMH, KEGG or MetaCyc, so a group may be only a fragment of its pathway.

reaction | equation | compartment | EC | gene rule | PMID
(R,R)-tartrate hydro-lyase (oxaloacetate-forming) | Tartrate => H2O + Oxaloacetate | cytosol | 4.2.1.32 | CURI_RS00520 or CURI_RS00515 | -
aldehyde dehydrogenase (glyoxylate, NAD) | H2O + NAD + Glyoxalate <=> NADH + 2 H+ + Oxalate | cytosol | - | CURI_RS13745 | -
L-Glutamate:ferredoxin oxidoreductase (transaminating) | 2 L-Glutamate + 2 Oxidizedferredoxin <=> 2-Oxoglutarate + L-Glutamine + 2 H+ + 2 Reducedferredoxin | cytosol | 1.4.7.1 | CURI_RS03295 | -
Formate:NAD+ oxidoreductase | NAD + Formate => NADH + CO2 | cytosol | 1.17.1.9, 1.2.1.2 | CURI_RS13400 or CURI_RS14675 | -
isocitrate glyoxylate-lyase (succinate-forming) | Succinate + Glyoxalate => Isocitrate | cytosol | 4.1.3.1 | - | -

Genes: CURI_RS00520, CURI_RS00515, CURI_RS13745, CURI_RS03295, CURI_RS13400, CURI_RS14675